One subsystem of iGC535_Pyruvate (cristalzucsd/Nitrosomonaseuropaea), a genome-scale metabolic model of an organism or community that the file does not name: 4 reactions and 2 genes.
The model file names no subsystems; reactions are grouped by the subsystem or pathway that their identifiers have in BiGG, VMH, KEGG or MetaCyc, so a group may be only a fragment of its pathway.

reaction | equation | compartment | EC | gene rule | PMID
Bicarbonate transport via diffusion (extracellular to periplasm) | Bicarbonate [extracellular space] <=> Bicarbonate [periplasm] | several | - | - | -
Methane Transport(extracellular via diffusion) | Methane [extracellular space] <=> Methane [periplasm] | several | - | - | -
Toluene outer membrane porin transport | Toluene [extracellular space] <=> Toluene [periplasm] | several | - | ALW85_RS13290 or ALW85_RS05345 | -
Benzaldehyde transport via diffusion (Extra-organism to periplasm) | Benzaldehyde [periplasm] <=> Benzaldehyde [extracellular space] | several | - | ALW85_RS13290 or ALW85_RS05345 | -

Genes: ALW85_RS13290, ALW85_RS05345

Subsystem: Transport, Outer Membrane